One subsystem of AGORA2 Campylobacter coli 2680, a genome-scale metabolic model of Campylobacter coli 2680, version 2.01: 3 reactions and 4 genes.

1. geranoyl-CoA:carbon-dioxide ligase (ADP-forming)
   ATP + cis-Geranyl-CoA + Bicarbonate ⇌ ADP + H+ + Isohexenyl-glutaconyl-CoA + phosphate  (cytosol)
   Genes: CCO111_RS06395

2. geranial:NAD+ oxidoreductase
   H2O + NAD+ + trans-Citral ⇌ Geranic acid + 2 H+ + NADH  (cytosol)
   Genes: CCO111_RS07130 or FOC43_RS02545 [WP_002779054.1]

3. 3-hydroxy-5-methylhex-4-enoyl-CoA:NAD+ oxidoreductase
   3-Hydroxy-5-methylhex-4-enoyl-CoA + NAD+ ⇌ 5-Methyl-3-oxo-4-hexenoyl-CoA + H+ + NADH  (cytosol)
   Genes: WP_002792712.1

Subsystem: Geraniol degradation